One subsystem of AGORA 1.03 Mogibacterium timidum ATCC 33093, a genome-scale metabolic model of Mogibacterium timidum ATCC 33093: 5 reactions and 7 genes.

1. Alanine Racemase, EC 5.1.1.1
   L-alanine <=> D-alanine  (cytosol)
   Genes: g.212219.CDS.188

2. D-alanine--D-alanine ligase (EC 6.3.2.4)
   2 D-alanine + ATP => ADP + D-Alanyl-D-alanine + H+ + phosphate  (cytosol)
   Genes: unknown gene

3. asparagine synthetase, EC 6.3.1.1, 6.3.5.4
   L-aspartate(1-) + ATP + Ammonium => AMP + L-asparagine + H+ + Diphosphate  (cytosol)
   Genes: g.212219.CDS.373

4. L-Asparagine Amidohydrolase / Cyanoamino Acid Metabolism / Nitrogen Metabolism Ec:3.5.1.1 Ec:3.5.1.38
   L-asparagine + H2O => L-aspartate(1-) + Ammonium  (cytosol)
   Genes: g.212219.CDS.366

5. Aspartate Transaminase, EC 2.6.1.1
   2-Oxoglutarate + L-aspartate(1-) <=> L-glutamate(1-) + Oxaloacetate  (cytosol)
   Genes: g.212219.CDS.1485 or g.212219.CDS.1507 or g.212219.CDS.278 or g.212219.CDS.790

Genes: g.212219.CDS.188, g.212219.CDS.373, g.212219.CDS.1485, g.212219.CDS.1507, g.212219.CDS.278, g.212219.CDS.790, g.212219.CDS.366

Subsystem: Alanine and aspartate metabolism